One subsystem of Gut microbiome atlas model msp_0032, a genome-scale metabolic model of Alistipes onderdonkii (metagenomic species pangenome msp_0032): 11 reactions.
The model file names no subsystems; reactions are grouped by the subsystem or pathway that their identifiers have in BiGG, VMH, KEGG or MetaCyc, so a group may be only a fragment of its pathway.

- 3 H2O + GTP -> PPi + Formate + H+ + 2,5-Diamino-6-(5'-phosphoribosylamino)-4-pyrimidineone in the cytosol. GTP 7,8-8,9-dihydrolase (pyrophosphate-forming) (EC 3.5.4.25), no gene assigned.
- H2O + H+ + 2,5-Diamino-6-(5'-phosphoribosylamino)-4-pyrimidineone -> NH3 + 5-Amino-6--5-phosphoribosylaminouracil in the cytosol. 2,5-Diamino-6-hydroxy-4-(5-phosphoribosylamino)-pyrimidine (EC 3.5.4.26), no gene assigned.
- NADPH + H+ + 5-Amino-6--5-phosphoribosylaminouracil -> NADP + 5-Amino-6--5-phosphoribitylaminouracil in the cytosol. 5-amino-6-(5-phosphoribitylamino)uracil:NADP+ 1'-oxidoreductase (EC 1.1.1.193), no gene assigned.
- H2O + 5-Amino-6--5-phosphoribitylaminouracil -> Phosphate + H+ + 4--1-D-Ribitylamino-5-aminouracil in the cytosol. pyrimidine phosphatase (EC 3.1.3.-), no gene assigned.
- 4--1-D-Ribitylamino-5-aminouracil + 3-4-dihydroxy-2-butanone4-phosphate <-> 2 H2O + Phosphate + H+ + 6-7-Dimethyl-8--1-D-ribityllumazine in the cytosol. 6,7-Dimethyl-8-(1-D-ribityl)lumazine:6,7-dimethyl-8-(1-D-ribityl) (EC 2.5.1.9), no gene assigned.
- 2 6-7-Dimethyl-8--1-D-ribityllumazine -> Riboflavin + 4--1-D-Ribitylamino-5-aminouracil in the cytosol. 6,7-Dimethyl-8-(1-D-ribityl)lumazine:6,7-dimethyl-8-(1-D-ribityl) (EC 2.5.1.9), no gene assigned.
- ATP + Riboflavin -> ADP + FMN in the cytosol. ATP:riboflavin 5'-phosphotransferase (EC 2.7.1.26), no gene assigned.
- AMP + FMN -> H2O + FAD in the cytosol. FAD nucleotidohydrolase (EC 3.6.1.9, 3.6.1.18), no gene assigned.
- ATP + FMN -> PPi + FAD in the cytosol. ATP:FMN adenylyltransferase (EC 2.7.7.2), no gene assigned.
- H2O + FMN -> Phosphate + H+ + Riboflavin in the cytosol. Riboflavin-5-phosphate phosphohydrolase (acid optimum) (EC 3.1.3.2), no gene assigned.
- D-Ribulose5-phosphate -> Formate + H+ + 3-4-dihydroxy-2-butanone4-phosphate in the cytosol. 3,4-Dihydroxy-2-butanone 4-phosphate synthase (EC 4.1.99.12), no gene assigned.

Subsystem: Riboflavin metabolism